# Propanoate metabolism - Rhodoferax sp. BAB1
KEGG pathway rhob00640
Organism: Rhodoferax sp. BAB1 (Prokaryotes > Bacteria > Betaproteobacteria > Rhodoferax)
Projected from a reference pathway through KEGG orthologs, so not all of it need apply to this organism.
Only part of this genome's gene assignments is listed here.
Class: Metabolism > Carbohydrate metabolism

Reactions
Propenoyl-CoA <=> 3-Hydroxypropionyl-CoA. 3-Hydroxypropionyl-CoA <=> Propenoyl-CoA + H2O (R03045, EC 4.2.1.17). Catalysed by enoyl-CoA hydratase: HTY51_13800.
(R)-Methylmalonyl-CoA <=> Succinyl-CoA (R00833, EC 5.4.99.2). Catalysed by methylmalonyl-CoA mutase: scpA (HTY51_06525).
(Z)-But-2-ene-1,2,3-tricarboxylate <=> (2S,3R)-3-Hydroxybutane-1,2,3-tricarboxylate. (2S,3R)-3-Hydroxybutane-1,2,3-tricarboxylate <=> (Z)-But-2-ene-1,2,3-tricarboxylate + H2O (R04425, EC 4.2.1.99). Catalysed by aconitate hydratase 2 / 2-methylisocitrate dehydratase: acnB (HTY51_03660).
(2S,3R)-3-Hydroxybutane-1,2,3-tricarboxylate <=> Succinate. (2S,3R)-3-Hydroxybutane-1,2,3-tricarboxylate <=> Pyruvate + Succinate (R00409, EC 4.1.3.30). Catalysed by isocitrate/methylisocitrate lyase: aceA (HTY51_08840).
Propanoyl-CoA <=> Propionyladenylate. Propionyladenylate + CoA <=> AMP + Propanoyl-CoA (R00926, EC 6.2.1.1). Catalysed by acetyl-CoA synthetase: acs (HTY51_06300).
Propionyladenylate <=> Propanoate. ATP + Propanoate <=> Diphosphate + Propionyladenylate (R01354, EC 6.2.1.1). Catalysed by acetyl-CoA synthetase: acs.
Enzyme N6-(dihydrolipoyl)lysine => Enzyme N6-(lipoyl)lysine. Enzyme N6-(dihydrolipoyl)lysine + NAD+ <=> Enzyme N6-(lipoyl)lysine + NADH + H+ (R07618, EC 1.8.1.4). Catalysed by dihydrolipoyl dehydrogenase: lpdA (HTY51_06780), lpdA (HTY51_08695).
beta-Alanine <=> 3-Oxopropanoate. beta-Alanine + 2-Oxoglutarate <=> 3-Oxopropanoate + L-Glutamate (R00908, EC 2.6.1.19). Catalysed by 4-aminobutyrate aminotransferase / (S)-3-amino-2-methylpropionate transaminase / 5-aminovalerate transaminase: gabT (HTY51_05275).
Acetyl-CoA => Malonyl-CoA. ATP + Acetyl-CoA + HCO3- <=> ADP + Orthophosphate + Malonyl-CoA (R00742, EC 6.4.1.2). Catalysed by acetyl-CoA carboxylase, biotin carboxylase subunit: accC (HTY51_13895); acetyl-CoA carboxylase carboxyl transferase subunit beta: HTY51_03560.
Succinate <=> Succinyl-CoA. ATP + Succinate + CoA <=> ADP + Orthophosphate + Succinyl-CoA (R00405, EC 6.2.1.5). Catalysed by succinyl-CoA synthetase alpha subunit: sucD (HTY51_16970); succinyl-CoA synthetase beta subunit: sucC (HTY51_16965).
